Path2Models BMID000000141149: Pentose phosphate pathway
Organism: Streptococcus pyogenes serotype M3 (strain ATCC BAA-595 / MGAS315)
25 reactions and 33 genes.
The model assigns no subsystems; reactions are grouped by the KEGG pathway of their KEGG reaction, so a group may be only a fragment of its pathway. Arrows are two-way because the pipeline did not curate directions.

1. D-fructose-1,6-bisphosphate D-glyceraldehyde-3-phosphate-lyase (glycerone-phosphate-forming) (MNXR2184_i), EC 4.1.2.13
   D-fructofuranose 1,6-bisphosphate(4-) ⇌ D-glyceraldehyde 3-phosphate + glycerone phosphate  (intracellular)
   Genes: SpyM3_1630 or MetaCyc_GJDL_1705_MONOMER

2. D-glyceraldehyde 3-phosphate:NADP+ oxidoreductase (MNXR6972_i), EC 1.2.1.9
   H2O + NADP(+) + D-glyceraldehyde 3-phosphate ⇌ 2 H(+) + 3-phospho-D-glycerate + NADPH  (intracellular)
   Genes: SpyM3_1045 or MetaCyc_GJDL_251_MONOMER or MetaCyc_GJDL_1107_MONOMER

3. 2-dehydro-3-deoxy-D-gluconate-6-phosphate D-glyceraldehyde-3-phosphate-lyase (MNXR1488_i), EC 4.1.2.-, 4.1.2.14
   pyruvate + D-glyceraldehyde 3-phosphate ⇌ 2-dehydro-3-deoxy-6-phosphonato-D-gluconate(3-)  (intracellular)
   Genes: SpyM3_0451 or MetaCyc_GJDL_507_MONOMER

4. ATP:2-dehydro-3-deoxy-D-gluconate 6-phosphotransferase (MNXR1485_i), EC 2.7.1.45
   H(+) + 2-dehydro-3-deoxy-6-phosphonato-D-gluconate(3-) + ADP ⇌ ATP + 2-dehydro-3-deoxy-D-gluconate  (intracellular)
   Genes: SpyM3_0450 or MetaCyc_GJDL_506_MONOMER

5. 6-Phospho-D-gluconate hydro-lyase(2-dehydro-3-deoxy-6-phospho-D-gluconate-forming) (MNXR1874_i), EC 4.2.1.12
   H2O + 2-dehydro-3-deoxy-6-phosphonato-D-gluconate(3-) ⇌ 6-phosphonatooxy-D-gluconate  (intracellular)

6. ATP:D-Gluconate 6-phosphotransferase (MNXR2794_i), EC 2.7.1.12
   H(+) + 6-phosphonatooxy-D-gluconate + ADP ⇌ ATP + D-gluconate  (intracellular)
   Genes: MetaCyc_GJDL_1542_MONOMER

7. 6-Phospho-D-glucono-1,5-lactone lactonohydrolase (MNXR4190_i), EC 3.1.1.31
   H2O + 6-O-phosphono-D-glucono-1,5-lactone ⇌ H(+) + 6-phosphonatooxy-D-gluconate  (intracellular)

8. 6-phospho-D-gluconate:NADP+ 2-oxidoreductase (decarboxylating) (MNXR2793_i), EC 1.1.1.-, 1.1.1.44
   CO(2) + D-ribulose 5-phosphate(2-) + NADPH ⇌ 6-phosphonatooxy-D-gluconate + NADP(+)  (intracellular)

9. D-glucose-6-phosphate:NADP+ 1-oxidoreductase (MNXR2456_i), EC 1.1.1.49
   H(+) + 6-O-phosphono-D-glucono-1,5-lactone + NADPH ⇌ NADP(+) + beta-D-glucose 6-phosphate(2-)  (intracellular)

10. alpha-D-Glucose 6-phosphate ketol-isomerase (MNXR6501_i), EC 5.1.3.15, 5.3.1.9
   alpha-D-glucose 6-phosphate(2-) ⇌ beta-D-glucose 6-phosphate(2-)  (intracellular)
   Genes: SpyM3_0156

11. 2-deoxy-D-ribose-5-phosphate acetaldehyde-lyase (D-glyceraldehyde-3-phosphate-forming) (MNXR1794_i), EC 4.1.2.4
   D-glyceraldehyde 3-phosphate + acetaldehyde ⇌ 2-deoxy-D-ribofuranose 5-phosphate(2-)  (intracellular)
   Genes: SpyM3_1611 or MetaCyc_GJDL_1686_MONOMER

12. 2-deoxy-D-ribose 1-phosphate 1,5-phosphomutase (MNXR4396_i), EC 5.4.2.7
   2-deoxy-alpha-D-ribose 1-phosphate(2-) ⇌ 2-deoxy-D-ribofuranose 5-phosphate(2-)  (intracellular)
   Genes: SpyM3_0609 or MetaCyc_GJDL_667_MONOMER

13. Sedoheptulose-7-phosphate:D-glyceraldehyde-3-phosphate glycolaldehyde transferase (MNXR56324_i), EC 2.2.1.1
   sedoheptulose 7-phosphate(2-) + D-glyceraldehyde 3-phosphate ⇌ D-xylulose 5-phosphate(2-) + D-ribose 5-phosphate  (intracellular)
   Genes: SpyM3_1462 or MetaCyc_GJDL_1536_MONOMER

14. ATP:D-ribose-5-phosphate diphosphotransferase (MNXR55861_i), EC 2.7.6.1
   H(+) + AMP + 5-phosphoribosyl diphosphate ⇌ ATP + D-ribose 5-phosphate  (intracellular)
   Genes: SpyM3_0015 or SpyM3_0782 or MetaCyc_GJDL_49_MONOMER or MetaCyc_GJDL_843_MONOMER

15. D-Ribose 1,5-phosphomutase (MNXR55844_i), EC 5.4.2.2, 5.4.2.7
   alpha-D-ribose 1-phosphate(2-) ⇌ D-ribose 5-phosphate  (intracellular)
   Genes: SpyM3_0609 or SpyM3_0864 or MetaCyc_GJDL_667_MONOMER

16. D-ribose-5-phosphate aldose-ketose-isomerase (MNXR55894_i), EC 5.3.1.20, 5.3.1.6
   D-ribulose 5-phosphate(2-) ⇌ D-ribose 5-phosphate  (intracellular)
   Genes: SpyM3_0608 or MetaCyc_GJDL_666_MONOMER

17. D-Ribulose-5-phosphate 3-epimerase (MNXR4653_i), EC 5.1.3.1
   D-xylulose 5-phosphate(2-) ⇌ D-ribulose 5-phosphate(2-)  (intracellular)
   Genes: SpyM3_0192 or MetaCyc_GJDL_242_MONOMER

18. D-Fructose 6-phosphate:D-glyceraldehyde-3-phosphate glycolaldehyde transferase (MNXR35646_i), EC 2.2.1.1
   D-xylulose 5-phosphate(2-) + D-erythrose 4-phosphate(2-) ⇌ D-glyceraldehyde 3-phosphate + beta-D-fructofuranose 6-phosphate(2-)  (intracellular)
   Genes: SpyM3_1462 or MetaCyc_GJDL_1536_MONOMER

19. sedoheptulose-7-phosphate:D-glyceraldehyde-3-phosphate glyceronetransferase (MNXR35645_i), EC 2.2.1.2
   D-erythrose 4-phosphate(2-) + beta-D-fructofuranose 6-phosphate(2-) ⇌ sedoheptulose 7-phosphate(2-) + D-glyceraldehyde 3-phosphate  (intracellular)
   Genes: SpyM3_1463 or SpyM3_1677 or MetaCyc_GJDL_1537_MONOMER

20. D-Xylulose 5-phosphate D-glyceraldehyde-3-phosphate-lyase (adding phosphate; acetyl-phosphate-forming) (MNXR5894_i), EC 4.1.2.22, 4.1.2.9
   H2O + acetyl phosphate(2-) + D-glyceraldehyde 3-phosphate ⇌ D-xylulose 5-phosphate(2-) + phosphate  (intracellular)

21. ATP:D-fructose-6-phosphate 1-phosphotransferase (MNXR39694_i), EC 2.7.1.11
   H(+) + D-fructofuranose 1,6-bisphosphate(4-) + ADP ⇌ ATP + beta-D-fructofuranose 6-phosphate(2-)  (intracellular)
   Genes: SpyM3_0913 or MetaCyc_GJDL_974_MONOMER

22. alpha-D-Glucose 6-phosphate ketol-isomerase (MNXR35757_i), EC 5.3.1.9
   beta-D-fructofuranose 6-phosphate(2-) ⇌ alpha-D-glucose 6-phosphate(2-)  (intracellular)
   Genes: SpyM3_0156 or MetaCyc_GJDL_206_MONOMER

23. D-Fructose-1,6-bisphosphate 1-phosphohydrolase (MNXR39683_i), EC 3.1.3.11
   H2O + D-fructofuranose 1,6-bisphosphate(4-) ⇌ beta-D-fructofuranose 6-phosphate(2-) + phosphate  (intracellular)
   Genes: SpyM3_0913

24. ADP:D-fructose-6-phosphate 1-phosphotransferase (MNXR39702_i), EC 2.7.1.146
   H(+) + AMP + D-fructofuranose 1,6-bisphosphate(4-) ⇌ ADP + beta-D-fructofuranose 6-phosphate(2-)  (intracellular)
   Genes: SpyM3_0913

25. ATP:(R)-glycerate 2-phosphotransferase (MNXR2757_i), EC 2.7.1.165, 2.7.1.31
   H(+) + 2-phospho-D-glycerate + ADP ⇌ D-glycerate + ATP  (intracellular)
   Genes: MetaCyc_GJDL_1723_MONOMER

Genes: SpyM3_1630, MetaCyc_GJDL_1705_MONOMER, SpyM3_0913, MetaCyc_GJDL_974_MONOMER, SpyM3_0156, MetaCyc_GJDL_206_MONOMER, SpyM3_1045, MetaCyc_GJDL_251_MONOMER, MetaCyc_GJDL_1107_MONOMER, SpyM3_0451, MetaCyc_GJDL_507_MONOMER, SpyM3_0609, MetaCyc_GJDL_667_MONOMER, SpyM3_1611, MetaCyc_GJDL_1686_MONOMER, SpyM3_0015, SpyM3_0782, MetaCyc_GJDL_49_MONOMER, MetaCyc_GJDL_843_MONOMER, SpyM3_0864, SpyM3_1462, MetaCyc_GJDL_1536_MONOMER, SpyM3_0608, MetaCyc_GJDL_666_MONOMER, SpyM3_0192, MetaCyc_GJDL_242_MONOMER, SpyM3_0450, MetaCyc_GJDL_506_MONOMER, SpyM3_1463, SpyM3_1677, MetaCyc_GJDL_1537_MONOMER, MetaCyc_GJDL_1723_MONOMER, MetaCyc_GJDL_1542_MONOMER